One subsystem of SRR9222356.asm1 (Gibbons-Lab/2021_microbiome_course_data), a genome-scale metabolic model of an organism or community that the file does not name: 12 reactions and 14 genes.
The model file names no subsystems; reactions are grouped by the subsystem or pathway that their identifiers have in BiGG, VMH, KEGG or MetaCyc, so a group may be only a fragment of its pathway.

1. L-arginine transport via ABC system, EC 3.6.3.21
   L-Arginine [extracellular space] + ATP [cytosol] + H2O [cytosol] -> ADP [cytosol] + L-Arginine [cytosol] + H+ [cytosol] + Phosphate [cytosol]
   Genes: k79_119_139 or k79_31_6 or k79_67_9 or k79_95_10 or (k79_31_6 and k79_67_9) or (k79_31_6 and k79_67_8 and k79_67_9)
   Rhea 29879, 29880; MetaNetX MNXR95952

2. L-asparagine transport via ABC system
   L-Asparagine [extracellular space] + ATP [cytosol] + H2O [cytosol] -> ADP [cytosol] + L-Asparagine [cytosol] + H+ [cytosol] + Phosphate [cytosol]
   Genes: k79_119_139 or k79_31_6 or k79_67_9 or k79_95_10
   MetaNetX MNXR96065

3. Glycine transport via ABC system
   ATP [cytosol] + Glycine [extracellular space] + H2O [cytosol] -> ADP [cytosol] + Glycine [cytosol] + H+ [cytosol] + Phosphate [cytosol]
   Genes: k79_119_139 or k79_31_6 or k79_67_9 or k79_95_10
   MetaNetX MNXR100367

4. L-lysine transport via ABC system, EC 3.6.3.21
   ATP [cytosol] + H2O [cytosol] + L-Lysine [extracellular space] -> ADP [cytosol] + H+ [cytosol] + L-Lysine [cytosol] + Phosphate [cytosol]
   Genes: k79_119_139 or k79_124_50 or k79_31_6 or k79_67_9 or k79_95_10
   Rhea 29887, 29888; MetaNetX MNXR101265

5. NAabc
   ATP [cytosol] + H2O [cytosol] + Sodium [extracellular space] -> ADP [cytosol] + H+ [cytosol] + Sodium [cytosol] + Phosphate [cytosol]
   Genes: k79_87_18

6. NO3abc
   ATP [cytosol] + H2O [cytosol] + Nitrate [extracellular space] -> ADP [cytosol] + H+ [cytosol] + Nitrate [cytosol] + Phosphate [cytosol]
   Genes: k79_116_41 or k79_26_58 or k79_97_20 or (k79_116_40 and k79_116_41)

7. PHEabc
   ATP [cytosol] + H2O [cytosol] + L-Phenylalanine [extracellular space] -> ADP [cytosol] + H+ [cytosol] + L-Phenylalanine [cytosol] + Phosphate [cytosol]
   Genes: k79_119_139 or k79_31_6 or k79_67_9 or k79_95_10

8. Raffinose transport via ABC system (import)
   ATP [cytosol] + H2O [cytosol] + Raffinose [extracellular space] -> ADP [cytosol] + H+ [cytosol] + Phosphate [cytosol] + Raffinose [cytosol]
   Genes: k79_71_2 and k79_71_3
   MetaNetX MNXR103417

9. L-serine transport via ABC system
   ATP [cytosol] + H2O [cytosol] + L-Serine [extracellular space] -> ADP [cytosol] + H+ [cytosol] + Phosphate [cytosol] + L-Serine [cytosol]
   Genes: k79_119_139 or k79_31_6 or k79_67_9 or k79_95_10
   MetaNetX MNXR104351

10. L-threonine transport via ABC system
   ATP [cytosol] + H2O [cytosol] + L-Threonine [extracellular space] -> ADP [cytosol] + H+ [cytosol] + Phosphate [cytosol] + L-Threonine [cytosol]
   Genes: k79_119_139 or k79_31_6 or k79_67_9 or k79_95_10 or (k79_87_18 and k79_97_26)
   MetaNetX MNXR104849

11. TRPabc
   ATP [cytosol] + H2O [cytosol] + L-Tryptophan [extracellular space] -> ADP [cytosol] + H+ [cytosol] + Phosphate [cytosol] + L-Tryptophan [cytosol]
   Genes: k79_119_139 or k79_31_6 or k79_67_9 or k79_95_10

12. TYRabc
   ATP [cytosol] + H2O [cytosol] + L-Tyrosine [extracellular space] -> ADP [cytosol] + H+ [cytosol] + Phosphate [cytosol] + L-Tyrosine [cytosol]
   Genes: k79_119_139 or k79_31_6 or k79_67_9 or k79_95_10

Genes: k79_119_139, k79_31_6, k79_67_9, k79_95_10, k79_67_8, k79_124_50, k79_87_18, k79_116_41, k79_26_58, k79_97_20, k79_116_40, k79_71_2, k79_71_3, k79_97_26

Subsystem: ATP-driven transport